iJO1366_heterologous (zakandrewking/hindsight): Cysteine Metabolism
Organism: Escherichia coli str. K-12 substr. MG1655
13 reactions and 25 genes.

1. Alanyl aminopeptidase (cys-gly) (AMPTASECG), EC 3.4.11.1, 3.4.11.2, 3.4.11.23
   H2O + Cys Gly → L-Cysteine + Glycine  (cytosol)
   Genes: pepD or pepN or pepA or pepB

2. Cysteine Desulfhydrase (CYSDS), EC 4.4.1.1, 4.4.1.28, 4.4.1.8
   L-Cysteine + H2O → Pyruvate + Ammonium + Hydrogen sulfide  (cytosol)
   Genes: tnaA or metC

3. Cysteine synthase (CYSS), EC 2.5.1.47, 2.5.1.65
   O-Acetyl-L-serine + Hydrogen sulfide → L-Cysteine + Acetate + H+  (cytosol)
   Genes: cysK or cysM

4. D-cysteine desulfhydrase (CYSDDS), EC 4.4.1.15
   D-Cysteine + H2O → Pyruvate + Ammonium + Hydrogen sulfide  (cytosol)
   Genes: dcyD

5. L-cysteine sulfinic acid desulfurase (CYSSADS), EC 4.1.1.12, 4.4.1.1
   2 H+ + 3-Sulfino-L-alanine → Sulfur dioxide + L-Alanine  (cytosol)
   Genes: csdA

6. 3-mercaptopyruvate sulfurtransferase (MCPST), EC 2.8.1.2
   Hydrogen cyanide + Mercaptopyruvate → Pyruvate + H+ + Thiocyanate  (cytosol)
   Genes: sseA

7. Sulfate adenyltransferase (SADT2), EC 2.7.7.4
   H2O + ATP + Sulfate + GTP → GDP + Adenosine 5'-phosphosulfate + Diphosphate + Phosphate  (cytosol)
   Genes: cysN and cysD

8. Adenylyl-sulfate kinase (ADSK), EC 2.7.1.25
   ATP + Adenosine 5'-phosphosulfate → ADP + 3'-Phosphoadenylyl sulfate + H+  (cytosol)
   Genes: cysC

9. Phosphoadenylyl-sulfate reductase (thioredoxin) (PAPSR), EC 1.8.4.8
   Reduced thioredoxin + 3'-Phosphoadenylyl sulfate → Sulfite + Adenosine 3',5'-bisphosphate + Oxidized thioredoxin + 2 H+  (cytosol)
   Genes: (cysH and trxC) or (cysH and trxA)

10. 3',5'-bisphosphate nucleotidase (BPNT), EC 3.1.3.7, 3.1.3.97
   H2O + Adenosine 3',5'-bisphosphate → Phosphate + AMP  (cytosol)
   Genes: cysQ

11. Sulfite reductase (NADPH2) (SULR), EC 1.8.1.2
   Sulfite + 3 NADPH + 5 H+ → 3 NADP+ + 3 H2O + Hydrogen sulfide  (cytosol)
   Genes: cysI and cysJ

12. Phosphoadenylyl-sulfate reductase (glutaredoxin) (PAPSR2), EC 1.8.4.8
   Glutaredoxin (reduced) + 3'-Phosphoadenylyl sulfate → Sulfite + Adenosine 3',5'-bisphosphate + 2 H+ + Glutaredoxin (oxidized)  (cytosol)
   Genes: (cysH and grxA) or (cysH and grxB) or (cysH and grxD) or (cysH and grxC)

13. Serine O-acetyltransferase (SERAT), EC 2.3.1.30
   L-Serine + Acetyl-CoA ⇌ O-Acetyl-L-serine + CoA  (cytosol)
   Genes: cysE